AGORA2 Escherichia coli 9 1649: Pyruvate metabolism
Organism: Escherichia coli 9 1649
34 reactions and 85 genes.

1. S-(2-Hydroxyacyl)glutathione hydrolase (2HAGH)
   H2O + S-(2-Hydroxyacyl)glutathione <-> 2-Hydroxy carboxylate + Reduced glutathione  (cytosol)
   Genes: WP_001305312.1

2. Lactoylglutathione Lyase (LGTHL), EC 4.4.1.5
   Reduced glutathione + methylglyoxal -> (R)-S-lactoylglutathionate(1-)  (cytosol)
   Genes: WP_001237802.1 or EC91649_RS15155
   Rhea 19072; KEGG R02530; MetaNetX MNXR100355

3. Hydroxyacylglutathione Hydrolase (GLYOX), EC 3.1.2.6
   H2O + (R)-S-lactoylglutathionate(1-) -> Reduced glutathione + H+ + D-lactate  (cytosol)
   Genes: (EC91649_RS09855 or WP_001052745.1) or WP_001305312.1
   Rhea 25248; KEGG R01736; MetaNetX MNXR100353

4. D-Lactate dehydrogenase irreversible (D_LACD), EC 1.1.2.4, 1.1.2.5
   2 Ferricytochrome c + D-lactate -> 2 Ferrocytochrome C + 2 H+ + Pyruvate  (cytosol)
   Genes: EC91649_RS18125 or WP_000097369.1 or EC91649_RS09265
   MetaNetX MNXR68632

5. 2-aceto-2-hydroxybutanoate synthase (ACHBS), EC 2.2.1.6
   2-Oxobutanoate + H+ + Pyruvate -> (S)-2-Aceto-2-hydroxybutanoate + CO2  (cytosol)
   Genes: WP_000751618.1 or WP_000168476.1
   MetaNetX MNXR76182

6. D-Lactate Dehydrogenase (LDH_D), EC 1.1.1.28
   D-lactate + NAD+ <-> H+ + NADH + Pyruvate  (cytosol)
   Genes: (EC91649_RS09265 or WP_000097369.1 or EC91649_RS18125) or (EC91649_RS18125 or WP_000097369.1 or EC91649_RS09265)
   Rhea 16372; KEGG R00704; MetaNetX MNXR101037

7. pyruvate formate lyase (PFL), EC 2.3.1.54
   CoA + Pyruvate -> Acetyl-CoA + Formate  (cytosol)
   Genes: (EC91649_RS05020 or EC91649_RS03165 or EC91649_RS23950 or EC91649_RS07420) or (EC91649_RS05025 or EC91649_RS03170 or EC91649_RS07415 or EC91649_RS05660)
   MetaNetX MNXR4175

8. acetaldehyde dehydrogenase (acetylating) (ACALD), EC 1.2.1.10
   Acetaldehyde + CoA + NAD+ <-> Acetyl-CoA + H+ + NADH  (cytosol)
   Genes: WP_000570989.1 or (EC91649_RS19625 or EC91649_RS13860 or EC91649_RS07435)
   MetaNetX MNXR353

9. Acetyl-CoA:carbon-dioxide ligase (ADP-forming) (ACCOACL), EC 6.4.1.2
   Acetyl-CoA + Carboxybiotin-carboxyl-carrier protein -> Holocarboxylase (biotin covalent bound to Lys residue of apoC) + Malonyl-CoA  (cytosol)
   Genes: EC91649_RS09715 and EC91649_RS19060
   MetaNetX MNXR48676

10. Pyruvate-flavodoxin oxidoreductase (EC 1.2.7.-) (POR4), EC 1.2.7.1
   Acetyl-CoA + CO2 + Reduced ferredoxin <-> CoA + Oxidized ferredoxin + H+ + Pyruvate  (cytosol)
   Genes: EC91649_RS09250
   MetaNetX MNXR84837

11. pyruvate oxidase (POX), EC 1.2.2.2
   H2O + Pyruvate + Ubiquinone-8 -> Acetate + CO2 + Ubiquinol-8  (cytosol)
   Genes: EC91649_RS05485
   MetaNetX MNXR55841

12. acetate kinase (ACKr), EC 2.7.2.1
   Acetate + ATP <-> Acetyl phosphate + ADP  (cytosol)
   Genes: (WP_000095707.1 or EC91649_RS18960 or EC91649_RS23955) or EC91649_RS23955
   MetaNetX MNXR390

13. acylphosphatase (2) (ACYP_2), EC 3.6.1.7
   Acetyl phosphate + H2O -> Acetate + H+ + phosphate  (cytosol)
   Genes: EC91649_RS05970
   MetaNetX MNXR461

14. Pyrophosphate:acetate phosphotransferase (PPIACPT)
   Acetate + Diphosphate -> Acetyl phosphate + phosphate  (cytosol)
   Genes: EC91649_RS01135 or WP_000037984.1 or EC91649_RS06930 or WP_000661659.1 or WP_000240545.1 or WP_000428628.1 or EC91649_RS11895 or WP_000855373.1 or EC91649_RS22840
   MetaNetX MNXR8294

15. phosphotransacetylase (PTAr), EC 2.3.1.8
   Acetyl-CoA + phosphate <-> Acetyl phosphate + CoA  (cytosol)
   Genes: EC91649_RS18965 or WP_000086709.1
   MetaNetX MNXR4502

16. pyruvate oxidase (PYROX), EC 1.2.3.3
   H+ + O2 + phosphate + Pyruvate -> Acetyl phosphate + CO2 + Hydrogen peroxide  (cytosol)
   Genes: WP_000815373.1
   MetaNetX MNXR4372

17. Formate-hydrogen lyase (FHL), EC 1.2.1.2, 1.12.1.2
   Formate + H+ -> CO2 + Hydrogen  (cytosol)
   MetaNetX MNXR68996

18. D-lactate dehydrogenase (LDH_D2), EC 1.1.2.4
   D-lactate + Ubiquinone-8 -> Pyruvate + Ubiquinol-8  (cytosol)
   Genes: WP_000097369.1 or EC91649_RS18125 or EC91649_RS09265
   MetaNetX MNXR69308

19. L-Citramalyl-CoA hydro-lyase (3SCITMCOAHL)
   (3S)-citramalyl-CoA(5-) <-> H2O + itaconyl-CoA(5-)  (cytosol)
   Genes: EC91649_RS00370

20. aldehyde dehydrogenase (aminoacetaldehyde, nad[c]) (AACGLYDH), EC 1.2.1.3
   Aminoacetaldehyde + H2O + NAD+ <-> Glycine + 2 H+ + NADH  (cytosol)
   Genes: WP_000115980.1 or WP_000153502.1 or WP_000183974.1 or WP_001075697.1
   MetaNetX MNXR27865

21. (R)-Acetoin racemase (ACTNR)
   (R)-Acetoin <-> (S)-Acetoin  (cytosol)
   Genes: WP_000816280.1 or EC91649_RS01320

22. (S)-alpha-hydroxyglutarate dehydrogenase (AHGDH)
   NAD+ + (S)-2-Hydroxyglutarate <-> 2-Oxoglutarate + H+ + NADH  (cytosol)
   Genes: WP_001350145.1

23. 2-Oxogluterate synthase (AKGS), EC 1.2.4.2, 1.8.1.4, 2.3.1.61
   CO2 + NADH + Succinyl-CoA -> 2-Oxoglutarate + CoA + NAD+  (cytosol)
   Genes: (EC91649_RS12735 or WP_001350406.1 or EC91649_RS03765) or EC91649_RS03775 or (EC91649_RS12740 or EC91649_RS03770)
   MetaNetX MNXR595

24. alcohol dehydrogenase (glycerol) (ALCD19), EC 1.1.1.1
   D-Glyceraldehyde + H+ + NADH <-> Glycerol + NAD+  (cytosol)
   Genes: EC91649_RS13860 or WP_000737378.1 or WP_001058819.1 or EC91649_RS02450 or EC91649_RS12525 or WP_000234751.1 or EC91649_RS06995 or EC91649_RS22850 or WP_001288714.1 or EC91649_RS14395 or EC91649_RS02770
   MetaNetX MNXR68334

25. Dihydroxyacetone phosphotransferase (DHAPT), EC 2.7.1.121
   glycerone + Phosphoenolpyruvate -> Dihydroxyacetone phosphate + Pyruvate  (cytosol)
   Genes: (EC91649_RS07750 or EC91649_RS13640) or (EC91649_RS07750 or EC91649_RS13640) or (EC91649_RS13640 or EC91649_RS07750) or (EC91649_RS13645 or EC91649_RS07755) or (EC91649_RS07750 or EC91649_RS13640) or (EC91649_RS07760 or EC91649_RS13650)
   MetaNetX MNXR1539

26. Methylglyoxal Synthase (MGSA), EC 4.2.3.3
   Dihydroxyacetone phosphate -> methylglyoxal + phosphate  (cytosol)
   Genes: EC91649_RS05940 or WP_001295939.1
   Rhea 17940; KEGG R01016; MetaNetX MNXR101551

27. Lactaldehyde Dehydrogenase (LCADi), EC 1.2.1.22
   H2O + (S)-lactaldehyde + NAD+ -> 2 H+ + L-lactate + NADH  (cytosol)
   Genes: EC91649_RS02440 or EC91649_RS09310
   Rhea 14280; KEGG R01446; MetaNetX MNXR101018

28. S lactate acetaldehyde lyase formate forming (LACL)
   L-lactate -> Acetaldehyde + Formate  (cytosol)
   Genes: EC91649_RS08115

29. L-Lactate dehydrogenase, irreversible (L_LACD)
   2 Ferricytochrome c + L-lactate -> 2 Ferrocytochrome C + 2 H+ + Pyruvate  (cytosol)
   Genes: EC91649_RS02525 or EC91649_RS07160

30. L-Lactate dehydrogenase (ubiquinone) (L_LACD2), EC 1.1.2.3
   L-lactate + Ubiquinone-8 -> Pyruvate + Ubiquinol-8  (cytosol)
   Genes: EC91649_RS07160 or EC91649_RS02525
   MetaNetX MNXR55668

31. L-Lactate dehydrogenase (menaquinone) (L_LACD3), EC 1.1.2.3
   L-lactate + Menaquinone 8 -> Menaquinol 8 + Pyruvate  (cytosol)
   Genes: EC91649_RS02525 or EC91649_RS07160
   MetaNetX MNXR69304

32. Lactaldehyde reductase (glycolaldehyde) (LCAR2)
   glycolaldehyde + H+ + NADH <-> 1,2-Ethanediol + NAD+  (cytosol)
   Genes: EC91649_RS21180 or WP_001350150.1
   MetaNetX MNXR14888

33. Malic Enzyme (NADP) (ME2), EC 1.1.1.40
   L-malate + NADP+ -> CO2 + NADPH + Pyruvate  (cytosol)
   Genes: WP_000342654.1 or EC91649_RS19665
   Rhea 18256; KEGG R00216; MetaNetX MNXR101443

34. phosphoenolpyruvate carboxylase (PPC), EC 4.1.1.31
   CO2 + H2O + Phosphoenolpyruvate -> H+ + Oxaloacetate + phosphate  (cytosol)
   Genes: EC91649_RS03190 or WP_001005579.1

Genes: WP_001305312.1, EC91649_RS00370, WP_000115980.1, WP_000153502.1, WP_000183974.1, WP_001075697.1, WP_000570989.1, EC91649_RS19625, EC91649_RS13860, EC91649_RS07435, EC91649_RS09715, EC91649_RS19060, WP_000751618.1, WP_000168476.1, WP_000095707.1, EC91649_RS18960, EC91649_RS23955, WP_000816280.1, EC91649_RS01320, EC91649_RS05970, WP_001350145.1, EC91649_RS12735, WP_001350406.1, EC91649_RS03765, EC91649_RS03775, EC91649_RS12740, EC91649_RS03770, WP_000737378.1, WP_001058819.1, EC91649_RS02450, EC91649_RS12525, WP_000234751.1, EC91649_RS06995, EC91649_RS22850, WP_001288714.1, EC91649_RS14395, EC91649_RS02770, EC91649_RS07750, EC91649_RS13640, EC91649_RS13645, EC91649_RS07755, EC91649_RS07760, EC91649_RS13650, EC91649_RS18125, WP_000097369.1, EC91649_RS09265, EC91649_RS09855, WP_001052745.1, EC91649_RS08115, EC91649_RS02440, EC91649_RS09310, EC91649_RS21180, WP_001350150.1, WP_001237802.1, EC91649_RS15155, EC91649_RS02525, EC91649_RS07160, WP_000342654.1, EC91649_RS19665, EC91649_RS05940, WP_001295939.1, EC91649_RS05020, EC91649_RS03165, EC91649_RS23950, EC91649_RS07420, EC91649_RS05025, EC91649_RS03170, EC91649_RS07415, EC91649_RS05660, EC91649_RS09250, EC91649_RS05485, EC91649_RS03190, WP_001005579.1, EC91649_RS01135, WP_000037984.1, EC91649_RS06930, WP_000661659.1, WP_000240545.1, WP_000428628.1, EC91649_RS11895, WP_000855373.1, EC91649_RS22840, EC91649_RS18965, WP_000086709.1, WP_000815373.1